metacyc_16_0_correct_with_REVERSE (sthiele/pyasp): detoxification of reactive carbonyls in chloroplasts
Organism: an organism or community that the file does not name
8 reactions.
The model file names no subsystems; reactions are grouped by the subsystem or pathway that their identifiers have in BiGG, VMH, KEGG or MetaCyc, so a group may be only a fragment of its pathway.

reaction | equation | compartment | EC | gene rule | PMID
Allyl-alcohol:NADP+ oxidoreductase | allyl alcohol: C3H6O + NADP+: C21H25N7O17P3 → acrolein: C3H4O + NADPH: C21H26N7O17P3 + H+: H | CCO-CYTOSOL | - | - | -
RXN-12281 | acrolein: C3H4O + NADPH: C21H26N7O17P3 + H+: H → propanal: C3H6O + NADP+: C21H25N7O17P3 | CCO-CYTOSOL | - | - | -
RXN-12297 | trans-2-pentenal: C5H8O + NADPH: C21H26N7O17P3 + H+: H → trans-2-pentenol: C5H10O + NADP+: C21H25N7O17P3 | CCO-CYTOSOL | - | - | -
RXN-12300 | cis-3-hexenal: C6H10O + NADPH: C21H26N7O17P3 + H+: H → (3Z)-hex-3-en-ol: C6H12O + NADP+: C21H25N7O17P3 | CCO-CYTOSOL | - | - | -
RXN-12292 | (cis)-crotonaldehyde: C4H6O + NADPH: C21H26N7O17P3 + H+: H → butanal: C4H8O + NADP+: C21H25N7O17P3 | CCO-CYTOSOL | - | - | -
RXN-12293 | but-1-en-3-one: C4H6O + NADPH: C21H26N7O17P3 + H+: H → butan-2-one: C4H8O + NADP+: C21H25N7O17P3 | CCO-CYTOSOL | - | - | -
RXN-12295 | 1-penten-3-one: C5H8O + NADPH: C21H26N7O17P3 + H+: H → 1-pentan-3-one: C5H10O + NADP+: C21H25N7O17P3 | CCO-CYTOSOL | - | - | -
RXN-12296 | trans-4-hexen-3-one: C6H10O + NADPH: C21H26N7O17P3 + H+: H → hexan-3-one: C6H12O + NADP+: C21H25N7O17P3 | CCO-CYTOSOL | - | - | -